One subsystem of Bacillus_subtilis_subsp._subtilis_str._168_SEED_model (yw595/SEED), a genome-scale metabolic model of Bacillus subtilis subsp. subtilis str. 168: 4 reactions and 4 genes.
The model file names no subsystems; reactions are grouped by the subsystem or pathway that their identifiers have in BiGG, VMH, KEGG or MetaCyc, so a group may be only a fragment of its pathway.

reaction | equation | compartment | EC | gene rule | PMID
Undecaprenyl-diphospho-N-acetylmuramoyl-(N-acetylglucosamine)- | ATP + NH3 + Undecaprenyl-diphospho-N-acetylmuramoyl-(N-acetylglucosamine)-L-alanyl-gamma-D-glutamyl-L-lysyl-D-alanyl-D-alanine => ADP + Phosphate + H+ + Undecaprenyl-diphospho-N-acetylmuramoyl-(N-acetylglucosamine)-L-alanyl-D-isoglutaminyl-L-lysyl-D-alanyl-D-alanine | cytosol | 6.3.1.2 | peg.1750 | -
Undecaprenyl-diphosphate phosphohydrolase | H2O + Bactoprenyl diphosphate => Phosphate + H+ + Undecaprenylphosphate | cytosol | 3.6.1.27 | peg.3118 | -
UDPMurAc(oyl-L-Ala-D-gamma-Glu-L-Lys-D-Ala-D-Ala):undecaprenyl- | Undecaprenylphosphate + UDP-N-acetylmuramoyl-L-alanyl-D-glutamyl-6-carboxy-L-lysyl-D-alanyl- D-alanine <=> UMP + Undecaprenyl-diphospho-N-acetylmuramoyl-L-alanyl-D-glutamyl-meso-2-6-diaminopimeloyl-D-alanyl-D-alanine | cytosol | 2.7.8.13 | peg.1521 | -
UDP-N-acetylglucosamine-N-acetylmuramyl-(pentapeptide)pyrophosphoryl-undecaprenol N-acetylglucosamine transferase | UDP-N-acetylglucosamine + Undecaprenyl-diphospho-N-acetylmuramoyl-L-alanyl-D-glutamyl-meso-2-6-diaminopimeloyl-D-alanyl-D-alanine <=> UDP + Undecaprenyl-diphospho-N-acetylmuramoyl--N-acetylglucosamine-L-ala-D-glu-meso-2-6-diaminopimeloyl-D-ala-D-ala | cytosol | 2.4.1.227 | peg.1524 | -

Subsystem: Peptidoglycan biosynthesis